GCA_003086375-draft (mjrimon/Sulfolobus-panGEM): glycogen biosynthesis III (from alpha-maltose 1-phosphate)
Organism: an organism or community that the file does not name
8 reactions and 2 genes.

1. alpha-D-Glucose 1-phosphate 1,6-phosphomutase (rxn00704_c0), EC 5.4.2.2, 2.7.5.1
   Glucose-1-phosphate <-> D-glucose-6-phosphate  (cytosol)
   Genes: PVU71146.1
   KEGG R08639; MetaNetX MNXR102548

2. D-Ribose 1,5-phosphomutase (rxn00778_c0), EC 5.4.2.2, 2.7.5.1
   Ribose 1-phosphate <-> ribose-5-phosphate  (cytosol)
   Genes: PVU71146.1
   MetaNetX MNXR106810

3. Maltose alpha-D-glucosylmutase (rxn01134_c0), EC 5.4.99.16
   Maltose <-> TRHL  (cytosol)
   Genes: PVU70742.1
   KEGG R01557, R06218; MetaNetX MNXR101757

4. Maltose alpha-D-glucosylmutase (rxn15225_c0), EC 5.4.99.16
   alpha-Maltose <-> TRHL  (cytosol)
   Genes: PVU70742.1

5. Maltose alpha-D-glucosylmutase (rxn15226_c0), EC 5.4.99.16
   beta-Maltose <-> TRHL  (cytosol)
   Genes: PVU70742.1

6. alpha-D-Hexose 1-phosphate 1,6-phosphomutase (rxn02379_c0), EC 5.4.2.2, 2.7.5.1
   alpha-D-Hexose 1-phosphate <-> alpha-D-Hexose 6-phosphate  (cytosol)
   Genes: PVU71146.1
   KEGG R03319; MetaNetX MNXR108091

7. alpha-D-glucose 1,6-phosphomutase (rxn12204_c0), EC 5.4.2.2, 2.7.5.1
   Glucose-1-phosphate <-> beta-D-Glucose 6-phosphate  (cytosol)
   Genes: PVU71146.1

8. D-Ribose 1,5-phosphomutase (rxn15115_c0), EC 5.4.2.2, 2.7.5.1
   Ribose 1-phosphate <-> alpha-D-Ribose 5-phosphate  (cytosol)
   Genes: PVU71146.1

Genes: PVU71146.1, PVU70742.1